One subsystem of 645462.3.PATRIC.KEGGprot.bhi (csbl/cdifficile_diet_interactions), a genome-scale metabolic model of an organism or community that the file does not name: 7 reactions and 14 genes.
The model file names no subsystems; reactions are grouped by the subsystem or pathway that their identifiers have in BiGG, VMH, KEGG or MetaCyc, so a group may be only a fragment of its pathway.
Identifiers like cck:Ccar_06355 are KEGG genes, often of other species, which seem to stand in for this genome's matching genes.

1. Monoacylglycerol Acylhydrolase, EC 3.1.1.23, 3.1.1.79
   Glyceride + H2O <-> Carboxylic acid + H+ + Glycerol  (cytosol)
   Genes: cck:Ccar_06355 or pob:LPB03_09055

2. ATP:glycerol 3-phosphotransferase, EC 2.7.1.30
   ATP + Glycerol <-> ADP + H+ + Glycerol-3-phosphate  (cytosol)
   Genes: cdc:CD196_1250 or cdc:CD196_0688

3. Acyl-Coa:1,2-Diacyl-Sn-Glycerol O-Acyltransferase, EC 2.3.1.20
   Triglyceride + CoA <-> Acyl-CoA + 1,2-Diacyl-sn-glycerol  (cytosol)
   Genes: sals:SLNWT_5536

4. UDPglucose:1,2-diacylglycerol 3-D-glucosyltransferase, EC 2.4.1.157, 2.4.1.336
   1,2-Diacyl-sn-glycerol + UDP-glucose <-> Glcbeta1->3acyl2Gro + UDP  (cytosol)
   Genes: cdc:CD196_1208 or mpz:Marpi_0366 or cdc:CD196_0019 or tnr:Thena_0183 or tur:AT726_09390

5. Diglucosyl diacylglycerol synthase, EC 2.4.1.-, 2.4.1.315
   Glcbeta1->3acyl2Gro + UDP-glucose <-> Diglucosyl-diacylglycerol + UDP  (cytosol)
   Genes: cdc:CD196_1208 or cdc:CD196_0019 or tur:AT726_09390

6. ATP:1,2-diacylglycerol 3-phosphotransferase, EC 2.7.1.107
   ATP + 1,2-Diacyl-sn-glycerol <-> ADP + H+ + 1,2-diacyl-sn-glycerol 3-phosphate  (cytosol)
   Genes: cdf:CD630_24390 or pdc:CDIF630_02283 or apr:Apre_0330

7. D-Glyceraldehyde:Nad+ Oxidoreductase, EC 1.2.1.3
   H2O + NAD + D-Glyceraldehyde -> NADH + 2 H+ + Glycerate  (cytosol)
   Genes: cdc:CD196_2070

Genes: cck:Ccar_06355, pob:LPB03_09055, cdc:CD196_1208, cdc:CD196_0019, tur:AT726_09390, mpz:Marpi_0366, tnr:Thena_0183, cdf:CD630_24390, pdc:CDIF630_02283, apr:Apre_0330, sals:SLNWT_5536, cdc:CD196_1250, cdc:CD196_0688, cdc:CD196_2070

Subsystem: Glycerolipid metabolism